One subsystem of AGORA2 Escherichia coli KTE40, a genome-scale metabolic model of Escherichia coli KTE40, version 2.01: 133 reactions and 13 genes.

reaction | equation | compartment | EC | gene rule | PMID
10-methyl-trans-undec-2-enoyl-ACPNAD+ oxidoreductase (A-specific) | 10-methyl-trans-undec-2-enoyl-ACP + H+ + NADH => 10-methyl-undecanoyl-ACP + NAD+ | cytosol | 1.3.1.9 | WGA_RS06185 | -
10-methyl-undecanoyl-ACPmalonyl-[acyl-carrier-protein] C-acyltransferase (decarboxylating) | 10-methyl-undecanoyl-ACP + H+ + Malonyl-[acyl-carrier protein] => 12-methyl-3-oxo-tridecanoyl-ACP + acyl carrier protein + CO2 | cytosol | 2.3.1.41 | WGA_RS07625 and WGA_RS07605 | -
12-methyl-3-oxo-tridecanoyl-ACPNADP+ oxidoreductase | 12-methyl-3-oxo-tridecanoyl-ACP + H+ + NADPH <=> 12-methyl-3-hydroxy-tridecanoyl-ACP + NADP+ | cytosol | 1.1.1.100 | WGA_RS07615 or WGA_RS15145 | -
Fatty-acyl-ACP synthase (n-C14:0ACP), reversed | acyl carrier protein + CO2 + H2O + Myristoyl-ACP (n-C14:0ACP) + 2 NADP+ => Dodecanoyl-ACP (n-C12:0ACP) + 3 H+ + Malonyl-[acyl-carrier protein] + 2 NADPH | cytosol | - | - | -
3-oxoacyl-[acyl-carrier-protein] synthase (n-C14:0) | Dodecanoyl-ACP (n-C12:0ACP) + H+ + Malonyl-[acyl-carrier protein] => 3-Oxotetradecanoyl-[acyl-carrier protein] + acyl carrier protein + CO2 | cytosol | 2.3.1.41 | (WGA_RS07605 and WGA_RS07625) or WGA_RS01220 | -
3-oxoacyl-[acyl-carrier-protein] reductase (n-C14:0) | 3-Oxotetradecanoyl-[acyl-carrier protein] + H+ + NADPH <=> (R)-3-Hydroxytetradecanoyl-[acyl-carrier protein] + NADP+ | cytosol | 1.1.1.100 | WGA_RS15145 or WGA_RS07615 | -
3-hydroxyacyl-[acyl-carrier-protein] dehydratase (n-C14:0) | (R)-3-Hydroxytetradecanoyl-[acyl-carrier protein] => H2O + trans-Tetradec-2-enoyl-[acyl-carrier protein] | cytosol | 4.2.1.59 | - | -
enoyl-[acyl-carrier-protein] reductase (NADH) (n-C14:0) | H+ + NADH + trans-Tetradec-2-enoyl-[acyl-carrier protein] => Myristoyl-ACP (n-C14:0ACP) + NAD+ | cytosol | 1.3.1.9 | WGA_RS06185 | -
3-oxoacyl-[acyl-carrier-protein] synthase (n-C16:0) | H+ + Malonyl-[acyl-carrier protein] + Myristoyl-ACP (n-C14:0ACP) => 3-Oxohexadecanoyl-[acyl-carrier protein] + acyl carrier protein + CO2 | cytosol | 2.3.1.41 | (WGA_RS07625 and WGA_RS07605) or WGA_RS01220 | -
3-oxoacyl-[acyl-carrier-protein] reductase (n-C16:0) | 3-Oxohexadecanoyl-[acyl-carrier protein] + H+ + NADPH <=> R-3-hydroxypalmitoyl-[acyl-carrier protein] + NADP+ | cytosol | 1.1.1.100 | WGA_RS15145 or WGA_RS07615 | -
3-hydroxyacyl-[acyl-carrier-protein] dehydratase (n-C16:0) | R-3-hydroxypalmitoyl-[acyl-carrier protein] => H2O + trans-Hexadec-2-enoyl-[acyl-carrier protein] | cytosol | 4.2.1.59 | - | -
enoyl-[acyl-carrier-protein] reductase (NADH) (n-C16:0) | H+ + NADH + trans-Hexadec-2-enoyl-[acyl-carrier protein] => NAD+ + Palmitoyl-ACP (n-C16:0ACP) | cytosol | 1.3.1.9 | WGA_RS06185 | -
3-oxoacyl-[acyl-carrier-protein] synthase (n-C18:0) | H+ + Malonyl-[acyl-carrier protein] + Palmitoyl-ACP (n-C16:0ACP) => 3-Oxooctadecanoyl-[acyl-carrier protein] + acyl carrier protein + CO2 | cytosol | 2.3.1.41 | WGA_RS07625 and WGA_RS07605 | -
3-oxoacyl-[acyl-carrier-protein] reductase (n-C18:0) | 3-Oxooctadecanoyl-[acyl-carrier protein] + H+ + NADPH <=> (R)-3-Hydroxyoctadecanoyl-[acyl-carrier protein] + NADP+ | cytosol | 1.1.1.100 | WGA_RS07615 or WGA_RS15145 | -
3-hydroxyacyl-[acyl-carrier-protein] dehydratase (n-C18:0) | (R)-3-Hydroxyoctadecanoyl-[acyl-carrier protein] => H2O + trans-octadec-2-enoyl-[acyl-carrier protein] | cytosol | 4.2.1.59 | - | -
enoyl-[acyl-carrier-protein] reductase (NADH) (n-C18:0) | H+ + NADH + trans-octadec-2-enoyl-[acyl-carrier protein] => NAD+ + Octadecanoyl-ACP (n-C18:0ACP) | cytosol | 1.3.1.9 | WGA_RS06185 | -
3-oxoacyl-[acyl-carrier-protein] synthase (n-C10:0) | H+ + Malonyl-[acyl-carrier protein] + Octanoyl-ACP (n-C8:0ACP) => 3-Oxodecanoyl-[acyl-carrier protein] + acyl carrier protein + CO2 | cytosol | 2.3.1.41 | (WGA_RS07625 and WGA_RS07605) or WGA_RS01220 | -
3-oxoacyl-[acyl-carrier-protein] reductase (n-C10:0) | 3-Oxodecanoyl-[acyl-carrier protein] + H+ + NADPH <=> (R)-3-Hydroxydecanoyl-[acyl-carrier protein] + NADP+ | cytosol | 1.1.1.100 | WGA_RS15145 or WGA_RS07615 | -
3-hydroxyacyl-[acyl-carrier-protein] dehydratase (n-C10:0) | (R)-3-Hydroxydecanoyl-[acyl-carrier protein] => H2O + trans-Dec-2-enoyl-[acyl-carrier protein] | cytosol | 4.2.1.59 | - | -
enoyl-[acyl-carrier-protein] reductase (NADH) (n-C10:0) | H+ + NADH + trans-Dec-2-enoyl-[acyl-carrier protein] => Decanoyl-ACP (n-C10:0ACP) + NAD+ | cytosol | 1.3.1.9 | WGA_RS06185 | -
3-oxoacyl-[acyl-carrier-protein] synthase (n-C12:0) | Decanoyl-ACP (n-C10:0ACP) + H+ + Malonyl-[acyl-carrier protein] => 3-Oxododecanoyl-[acyl-carrier protein] + acyl carrier protein + CO2 | cytosol | 2.3.1.41 | (WGA_RS07605 and WGA_RS07625) or WGA_RS01220 | -
3-oxoacyl-[acyl-carrier-protein] reductase (n-C12:0) | 3-Oxododecanoyl-[acyl-carrier protein] + H+ + NADPH <=> (R)-3-Hydroxydodecanoyl-[acyl-carrier protein] + NADP+ | cytosol | 1.1.1.100 | WGA_RS07615 or WGA_RS15145 | -
3-hydroxyacyl-[acyl-carrier-protein] dehydratase (n-C12:0) | (R)-3-Hydroxydodecanoyl-[acyl-carrier protein] => H2O + trans-Dodec-2-enoyl-[acyl-carrier protein] | cytosol | 4.2.1.59 | - | -
enoyl-[acyl-carrier-protein] reductase (NADH) (n-C12:0) | H+ + NADH + trans-Dodec-2-enoyl-[acyl-carrier protein] => Dodecanoyl-ACP (n-C12:0ACP) + NAD+ | cytosol | 1.3.1.9 | WGA_RS06185 | -
10-methyl-dodecanoyl-ACPmalonyl-[acyl-carrier-protein] C-acyltransferase (decarboxylating) | 10-methyl-dodecanoyl-ACP + H+ + Malonyl-[acyl-carrier protein] => 12-methyl-3-oxo-tetra-decanoyl-ACP + acyl carrier protein + CO2 | cytosol | 2.3.1.41 | WGA_RS07625 and WGA_RS07605 | -
12-methyl-3-oxo-tetra-decanoyl-ACPNADP+ oxidoreductase | 12-methyl-3-oxo-tetra-decanoyl-ACP + H+ + NADPH <=> 12-methyl-3-hydroxy-tetra-decanoyl-ACP + NADP+ | cytosol | 1.1.1.100 | WGA_RS15145 or WGA_RS07615 | -
12-methyl-3-hydroxy-tetra-decanoyl-ACP hydro-lyase | 12-methyl-3-hydroxy-tetra-decanoyl-ACP => 12-methyl-trans-tetra-dec-2-enoyl-ACP + H2O | cytosol | 4.2.1.59 | - | -
12-methyl-trans-tetra-dec-2-enoyl-ACPNAD+ oxidoreductase (A-specific) | 12-methyl-trans-tetra-dec-2-enoyl-ACP + H+ + NADH => 12-methyl-tetra-decanoyl-ACP + NAD+ | cytosol | 1.3.1.9 | WGA_RS06185 | -
12-methyl-tetra-decanoyl-ACPmalonyl-[acyl-carrier-protein] C-acyltransferase (decarboxylating) | 12-methyl-tetra-decanoyl-ACP + H+ + Malonyl-[acyl-carrier protein] => 14-methyl-3-oxo-hexa-decanoyl-ACP + acyl carrier protein + CO2 | cytosol | 2.3.1.41 | WGA_RS07605 and WGA_RS07625 | -
14-methyl-3-oxo-hexa-decanoyl-ACPNADP+ oxidoreductase | 14-methyl-3-oxo-hexa-decanoyl-ACP + H+ + NADPH <=> 14-methyl-3-hydroxy-hexa-decanoyl-ACP + NADP+ | cytosol | 1.1.1.100 | WGA_RS15145 or WGA_RS07615 | -
14-methyl-3-hydroxy-hexa-decanoyl-ACP hydro-lyase | 14-methyl-3-hydroxy-hexa-decanoyl-ACP => 14-methyl-trans-hexa-dec-2-enoyl-ACP + H2O | cytosol | 4.2.1.59 | - | -
14-methyl-trans-hexa-dec-2-enoyl-ACPNAD+ oxidoreductase (A-specific) | 14-methyl-trans-hexa-dec-2-enoyl-ACP + H+ + NADH => 14-methyl-hexa-decanoyl-ACP + NAD+ | cytosol | 1.3.1.9 | WGA_RS06185 | -
11-methyl-dodecanoyl-ACPmalonyl-[acyl-carrier-protein] C-acyltransferase (decarboxylating) | 11-methyl-dodecanoyl-ACP + H+ + Malonyl-[acyl-carrier protein] => 13-methyl-3-oxo-tetra-decanoyl-ACP + acyl carrier protein + CO2 | cytosol | 2.3.1.41 | WGA_RS07605 and WGA_RS07625 | -
13-methyl-3-oxo-tetra-decanoyl-ACPNADP+ oxidoreductase | 13-methyl-3-oxo-tetra-decanoyl-ACP + H+ + NADPH <=> 13-methyl-3-hydroxy-tetra-decanoyl-ACP + NADP+ | cytosol | 1.1.1.100 | WGA_RS07615 or WGA_RS15145 | -
13-methyl-3-hydroxy-tetra-decanoyl-ACP hydro-lyase | 13-methyl-3-hydroxy-tetra-decanoyl-ACP => 13-methyl-trans-tetra-dec-2-enoyl-ACP + H2O | cytosol | 4.2.1.59 | - | -
13-methyl-trans-tetra-dec-2-enoyl-ACPNAD+ oxidoreductase (A-specific) | 13-methyl-trans-tetra-dec-2-enoyl-ACP + H+ + NADH => 13-methyl-tetra-decanoyl-ACP + NAD+ | cytosol | 1.3.1.9 | WGA_RS06185 | -
13-methyl-tetra-decanoyl-ACPmalonyl-[acyl-carrier-protein] C-acyltransferase (decarboxylating) | 13-methyl-tetra-decanoyl-ACP + H+ + Malonyl-[acyl-carrier protein] => 15-methyl-3-oxo-hexa-decanoyl-ACP + acyl carrier protein + CO2 | cytosol | 2.3.1.41 | WGA_RS07625 and WGA_RS07605 | -
15-methyl-3-oxo-hexa-decanoyl-ACPNADP+ oxidoreductase | 15-methyl-3-oxo-hexa-decanoyl-ACP + H+ + NADPH <=> 15-methyl-3-hydroxy-hexa-decanoyl-ACP + NADP+ | cytosol | 1.1.1.100 | WGA_RS15145 or WGA_RS07615 | -
15-methyl-3-hydroxy-hexa-decanoyl-ACP hydro-lyase | 15-methyl-3-hydroxy-hexa-decanoyl-ACP => 15-methyl-trans-hexa-dec-2-enoyl-ACP + H2O | cytosol | 4.2.1.59 | - | -
15-methyl-trans-hexa-dec-2-enoyl-ACPNAD+ oxidoreductase (A-specific) | 15-methyl-trans-hexa-dec-2-enoyl-ACP + H+ + NADH => 15-methyl-hexa-decanoyl-ACP + NAD+ | cytosol | 1.3.1.9 | WGA_RS06185 | -
12-methyl-tridecanoyl-ACPmalonyl-[acyl-carrier-protein] C-acyltransferase (decarboxylating) | 12-methyl-tridecanoyl-ACP + H+ + Malonyl-[acyl-carrier protein] => 14-methyl-3-oxo-pentadecanoyl-ACP + acyl carrier protein + CO2 | cytosol | 2.3.1.41 | WGA_RS07625 and WGA_RS07605 | -
14-methyl-3-oxo-pentadecanoyl-ACPNADP+ oxidoreductase | 14-methyl-3-oxo-pentadecanoyl-ACP + H+ + NADPH <=> 14-methyl-3-hydroxy-pentadecanoyl-ACP + NADP+ | cytosol | 1.1.1.100 | WGA_RS07615 or WGA_RS15145 | -
2-methylpropionyl-ACPmalonyl-[acyl-carrier-protein] C-acyltransferase (decarboxylating) | 2-methylpropionyl-ACP,isobutyryl-ACP + H+ + Malonyl-[acyl-carrier protein] => 4-methyl-3-oxo-pentanoyl-ACP + acyl carrier protein + CO2 | cytosol | 2.3.1.41 | WGA_RS07605 and WGA_RS07625 | -
4-methyl-3-oxo-pentanoyl-ACPNADP+ oxidoreductase | 4-methyl-3-oxo-pentanoyl-ACP + H+ + NADPH <=> 4-methyl-3-hydroxy-pentanoyl-ACP + NADP+ | cytosol | 1.1.1.100 | WGA_RS15145 or WGA_RS07615 | -
3-methylbutanoyl-ACPmalonyl-[acyl-carrier-protein] C-acyltransferase (decarboxylating) | 3-methylbutanoyl-ACP,isovaleryl-ACP + H+ + Malonyl-[acyl-carrier protein] => 5-methyl-3-oxo-hexanoyl-ACP + acyl carrier protein + CO2 | cytosol | 2.3.1.41 | WGA_RS07605 and WGA_RS07625 | -
5-methyl-3-oxo-hexanoyl-ACPNADP+ oxidoreductase | 5-methyl-3-oxo-hexanoyl-ACP + H+ + NADPH <=> 5-methyl-3-hydroxy-hexanoyl-ACP + NADP+ | cytosol | 1.1.1.100 | WGA_RS15145 or WGA_RS07615 | -
5-methyl-3-hydroxy-hexanoyl-ACP hydro-lyase | 5-methyl-3-hydroxy-hexanoyl-ACP => 5-methyl-trans-hex-2-enoyl-ACP + H2O | cytosol | 4.2.1.59 | - | -
5-methyl-trans-hex-2-enoyl-ACPNAD+ oxidoreductase (A-specific) | 5-methyl-trans-hex-2-enoyl-ACP + H+ + NADH => 5-methyl-hexanoyl-ACP + NAD+ | cytosol | 1.3.1.9 | WGA_RS06185 | -
5-methyl-hexanoyl-ACPmalonyl-[acyl-carrier-protein] C-acyltransferase (decarboxylating) | 5-methyl-hexanoyl-ACP + H+ + Malonyl-[acyl-carrier protein] => 7-methyl-3-oxo-octanoyl-ACP + acyl carrier protein + CO2 | cytosol | 2.3.1.41 | WGA_RS07625 and WGA_RS07605 | -
7-methyl-3-oxo-octanoyl-ACPNADP+ oxidoreductase | 7-methyl-3-oxo-octanoyl-ACP + H+ + NADPH <=> 7-methyl-3-hydroxy-octanoyl-ACP + NADP+ | cytosol | 1.1.1.100 | WGA_RS15145 or WGA_RS07615 | -
7-methyl-3-hydroxy-octanoyl-ACP hydro-lyase | 7-methyl-3-hydroxy-octanoyl-ACP => 7-methyl-trans-oct-2-enoyl-ACP + H2O | cytosol | 4.2.1.59 | - | -
7-methyl-trans-oct-2-enoyl-ACPNAD+ oxidoreductase (A-specific) | 7-methyl-trans-oct-2-enoyl-ACP + H+ + NADH => 7-methyl-octanoyl-ACP + NAD+ | cytosol | 1.3.1.9 | WGA_RS06185 | -
7-methyl-octanoyl-ACPmalonyl-[acyl-carrier-protein] C-acyltransferase (decarboxylating) | 7-methyl-octanoyl-ACP + H+ + Malonyl-[acyl-carrier protein] => 9-methyl-3-oxo-decanoyl-ACP + acyl carrier protein + CO2 | cytosol | 2.3.1.41 | WGA_RS07605 and WGA_RS07625 | -
9-methyl-3-oxo-decanoyl-ACPNADP+ oxidoreductase | 9-methyl-3-oxo-decanoyl-ACP + H+ + NADPH <=> 9-methyl-3-hydroxy-decanoyl-ACP + NADP+ | cytosol | 1.1.1.100 | WGA_RS15145 or WGA_RS07615 | -
9-methyl-3-hydroxy-decanoyl-ACP hydro-lyase | 9-methyl-3-hydroxy-decanoyl-ACP => 9-methyl-trans-dec-2-enoyl-ACP + H2O | cytosol | 4.2.1.59 | - | -
9-methyl-trans-dec-2-enoyl-ACPNAD+ oxidoreductase (A-specific) | 9-methyl-trans-dec-2-enoyl-ACP + H+ + NADH => 9-methyl-decanoyl-ACP + NAD+ | cytosol | 1.3.1.9 | WGA_RS06185 | -
9-methyl-decanoyl-ACPmalonyl-[acyl-carrier-protein] C-acyltransferase (decarboxylating) | 9-methyl-decanoyl-ACP + H+ + Malonyl-[acyl-carrier protein] => 11-methyl-3-oxo-dodecanoyl-ACP + acyl carrier protein + CO2 | cytosol | 2.3.1.41 | WGA_RS07605 and WGA_RS07625 | -
11-methyl-3-oxo-dodecanoyl-ACPNADP+ oxidoreductase | 11-methyl-3-oxo-dodecanoyl-ACP + H+ + NADPH <=> 11-methyl-3-hydroxy-dodecanoyl-ACP + NADP+ | cytosol | 1.1.1.100 | WGA_RS15145 or WGA_RS07615 | -
11-methyl-3-hydroxy-dodecanoyl-ACP hydro-lyase | 11-methyl-3-hydroxy-dodecanoyl-ACP => 11-methyl-trans-dodec-2-enoyl-ACP + H2O | cytosol | 4.2.1.59 | - | -
11-methyl-trans-dodec-2-enoyl-ACPNAD+ oxidoreductase (A-specific) | 11-methyl-trans-dodec-2-enoyl-ACP + H+ + NADH => 11-methyl-dodecanoyl-ACP + NAD+ | cytosol | 1.3.1.9 | WGA_RS06185 | -
4-methyl-3-oxo-hexanoyl-ACPmalonyl-[acyl-carrier-protein] C-acyltransferase (decarboxylating) | 2-methylbutanoyl-ACP,2-methylbutyryl-ACP + H+ + Malonyl-[acyl-carrier protein] => 4-methyl-3-oxo-hexanoyl-ACP + acyl carrier protein + CO2 | cytosol | 2.3.1.41 | WGA_RS07625 and WGA_RS07605 | -
4-methyl-3-oxo-hexanoyl-ACPNADP+ oxidoreductase | 4-methyl-3-oxo-hexanoyl-ACP + H+ + NADPH <=> 4-methyl-3-hydroxy-hexanoyl-ACP + NADP+ | cytosol | 1.1.1.100 | WGA_RS15145 or WGA_RS07615 | -
4-methyl-3-hydroxy-hexanoyl-ACP hydro-lyase | 4-methyl-3-hydroxy-hexanoyl-ACP => 4-methyl-trans-hex-2-enoyl-ACP + H2O | cytosol | 4.2.1.59 | - | -
4-methyl-trans-hex-2-enoyl-ACPNAD+ oxidoreductase (A-specific) | 4-methyl-trans-hex-2-enoyl-ACP + H+ + NADH => 4-methyl-hexanoyl-ACP + NAD+ | cytosol | 1.3.1.9 | WGA_RS06185 | -
4-methyl-hexanoyl-ACPmalonyl-[acyl-carrier-protein] C-acyltransferase (decarboxylating) | 4-methyl-hexanoyl-ACP + H+ + Malonyl-[acyl-carrier protein] => 6-methyl-3-oxo-octanoyl-ACP + acyl carrier protein + CO2 | cytosol | 2.3.1.41 | WGA_RS07605 and WGA_RS07625 | -
6-methyl-3-oxo-octanoyl-ACPNADP+ oxidoreductase | 6-methyl-3-oxo-octanoyl-ACP + H+ + NADPH <=> 6-methyl-3-hydroxy-octanoyl-ACP + NADP+ | cytosol | 1.1.1.100 | WGA_RS07615 or WGA_RS15145 | -
6-methyl-3-hydroxy-octanoyl-ACP hydro-lyase | 6-methyl-3-hydroxy-octanoyl-ACP => 6-methyl-trans-oct-2-enoyl-ACP + H2O | cytosol | 4.2.1.59 | - | -
6-methyl-trans-oct-2-enoyl-ACPNAD+ oxidoreductase (A-specific) | 6-methyl-trans-oct-2-enoyl-ACP + H+ + NADH => 6-methyl-octanoyl-ACP + NAD+ | cytosol | 1.3.1.9 | WGA_RS06185 | -
6-methyl-octanoyl-ACPmalonyl-[acyl-carrier-protein] C-acyltransferase (decarboxylating) | 6-methyl-octanoyl-ACP + H+ + Malonyl-[acyl-carrier protein] => 8-methyl-3-oxo-decanoyl-ACP + acyl carrier protein + CO2 | cytosol | 2.3.1.41 | WGA_RS07625 and WGA_RS07605 | -
8-methyl-3-oxo-decanoyl-ACPNADP+ oxidoreductase | 8-methyl-3-oxo-decanoyl-ACP + H+ + NADPH <=> 8-methyl-3-hydroxy-decanoyl-ACP + NADP+ | cytosol | 1.1.1.100 | WGA_RS15145 or WGA_RS07615 | -
8-methyl-3-hydroxy-decanoyl-ACP hydro-lyase | 8-methyl-3-hydroxy-decanoyl-ACP => 8-methyl-trans-dec-2-enoyl-ACP + H2O | cytosol | 4.2.1.59 | - | -
8-methyl-trans-dec-2-enoyl-ACPNAD+ oxidoreductase (A-specific) | 8-methyl-trans-dec-2-enoyl-ACP + H+ + NADH => 8-methyl-decanoyl-ACP + NAD+ | cytosol | 1.3.1.9 | WGA_RS06185 | -
8-methyl-decanoyl-ACPmalonyl-[acyl-carrier-protein] C-acyltransferase (decarboxylating) | 8-methyl-decanoyl-ACP + H+ + Malonyl-[acyl-carrier protein] => 10-methyl-3-oxo-dodecanoyl-ACP + acyl carrier protein + CO2 | cytosol | 2.3.1.41 | WGA_RS07605 and WGA_RS07625 | -
10-methyl-3-oxo-dodecanoyl-ACPNADP+ oxidoreductase | 10-methyl-3-oxo-dodecanoyl-ACP + H+ + NADPH <=> 10-methyl-3-hydroxy-dodecanoyl-ACP + NADP+ | cytosol | 1.1.1.100 | WGA_RS07615 or WGA_RS15145 | -
10-methyl-3-hydroxy-dodecanoyl-ACP hydro-lyase | 10-methyl-3-hydroxy-dodecanoyl-ACP => 10-methyl-trans-dodec-2-enoyl-ACP + H2O | cytosol | 4.2.1.59 | - | -
10-methyl-trans-dodec-2-enoyl-ACPNAD+ oxidoreductase (A-specific) | 10-methyl-trans-dodec-2-enoyl-ACP + H+ + NADH => 10-methyl-dodecanoyl-ACP + NAD+ | cytosol | 1.3.1.9 | WGA_RS06185 | -
4-methyl-pentanoyl-ACPmalonyl-[acyl-carrier-protein] C-acyltransferase (decarboxylating) | 4-methyl-pentanoyl-ACP + H+ + Malonyl-[acyl-carrier protein] => 6-methyl-3-oxo-heptanoyl-ACP + acyl carrier protein + CO2 | cytosol | 2.3.1.41 | WGA_RS07625 and WGA_RS07605 | -
6-methyl-3-oxo-heptanoyl-ACPNADP+ oxidoreductase | 6-methyl-3-oxo-heptanoyl-ACP + H+ + NADPH <=> 6-methyl-3-hydroxy-heptanoyl-ACP + NADP+ | cytosol | 1.1.1.100 | WGA_RS15145 or WGA_RS07615 | -
3-oxoacyl-[acyl-carrier-protein] synthase (n-C6:0) | Butyryl-ACP (n-C4:0ACP) + H+ + Malonyl-[acyl-carrier protein] => 3-Oxohexanoyl-[acyl-carrier protein] + acyl carrier protein + CO2 | cytosol | 2.3.1.41 | (WGA_RS07625 and WGA_RS07605) or WGA_RS01220 | -
3-oxoacyl-[acyl-carrier-protein] reductase (n-C6:0) | 3-Oxohexanoyl-[acyl-carrier protein] + H+ + NADPH <=> (R)-3-Hydroxyhexanoyl-[acyl-carrier protein] + NADP+ | cytosol | 1.1.1.100 | WGA_RS15145 or WGA_RS07615 | -
3-hydroxyacyl-[acyl-carrier-protein] dehydratase (n-C6:0) | (R)-3-Hydroxyhexanoyl-[acyl-carrier protein] => H2O + trans-Hex-2-enoyl-[acyl-carrier protein] | cytosol | 4.2.1.59 | - | -
enoyl-[acyl-carrier-protein] reductase (NADH) (n-C6:0) | H+ + NADH + trans-Hex-2-enoyl-[acyl-carrier protein] => Hexanoyl-ACP (n-C6:0ACP) + NAD+ | cytosol | 1.3.1.9 | WGA_RS06185 | -
3-oxoacyl-[acyl-carrier-protein] synthase (n-C8:0) | H+ + Hexanoyl-ACP (n-C6:0ACP) + Malonyl-[acyl-carrier protein] => 3-Oxooctanoyl-[acyl-carrier protein] + acyl carrier protein + CO2 | cytosol | 2.3.1.41 | (WGA_RS07625 and WGA_RS07605) or WGA_RS01220 | -
3-oxoacyl-[acyl-carrier-protein] reductase (n-C8:0) | 3-Oxooctanoyl-[acyl-carrier protein] + H+ + NADPH <=> (R)-3-Hydroxyoctanoyl-[acyl-carrier protein] + NADP+ | cytosol | 1.1.1.100 | WGA_RS07615 or WGA_RS15145 | -
3-hydroxyacyl-[acyl-carrier-protein] dehydratase (n-C8:0) | (R)-3-Hydroxyoctanoyl-[acyl-carrier protein] => H2O + trans-Oct-2-enoyl-[acyl-carrier protein] | cytosol | 4.2.1.59 | - | -
enoyl-[acyl-carrier-protein] reductase (NADH) (n-C8:0) | H+ + NADH + trans-Oct-2-enoyl-[acyl-carrier protein] => NAD+ + Octanoyl-ACP (n-C8:0ACP) | cytosol | 1.3.1.9 | WGA_RS06185 | -
6-methyl-heptanoyl-ACPmalonyl-[acyl-carrier-protein] C-acyltransferase (decarboxylating) | 6-methyl-heptanoyl-ACP + H+ + Malonyl-[acyl-carrier protein] => 8-methyl-3-oxo-nonanoyl-ACP + acyl carrier protein + CO2 | cytosol | 2.3.1.41 | WGA_RS07605 and WGA_RS07625 | -
8-methyl-3-oxo-nonanoyl-ACPNADP+ oxidoreductase | 8-methyl-3-oxo-nonanoyl-ACP + H+ + NADPH <=> 8-methyl-3-hydroxy-nonanoyl-ACP + NADP+ | cytosol | 1.1.1.100 | WGA_RS15145 or WGA_RS07615 | -
8-methyl-nonanoyl-ACPmalonyl-[acyl-carrier-protein] C-acyltransferase (decarboxylating) | 8-methyl-nonanoyl-ACP + H+ + Malonyl-[acyl-carrier protein] => 10-methyl-3-oxo-undecanoyl-ACP + acyl carrier protein + CO2 | cytosol | 2.3.1.41 | WGA_RS07605 and WGA_RS07625 | -
10-methyl-3-oxo-undecanoyl-ACPNADP+ oxidoreductase | 10-methyl-3-oxo-undecanoyl-ACP + H+ + NADPH <=> 10-methyl-3-hydroxy-undecanoyl-ACP + NADP+ | cytosol | 1.1.1.100 | WGA_RS15145 or WGA_RS07615 | -
beta-ketoacyl-ACP synthase | Acetyl-ACP + H+ + Malonyl-[acyl-carrier protein] => acyl carrier protein + Acetoacetyl-ACP + CO2 | cytosol | 2.3.1.41 | (WGA_RS07625 and WGA_RS07605) or WGA_RS01220 | -
3-oxoacyl-[acyl-carrier-protein] reductase (n-C4:0) | Acetoacetyl-ACP + H+ + NADPH <=> (3R)-3-Hydroxyacyl-[acyl-carrier protein] + NADP+ | cytosol | 1.1.1.100 | WGA_RS07615 or WGA_RS15145 | -
3-hydroxyacyl-[acyl-carrier-protein] dehydratase (n-C4:0) | (3R)-3-Hydroxyacyl-[acyl-carrier protein] => But-2-enoyl-[acyl-carrier protein] + H2O | cytosol | 4.2.1.59 | - | -
enoyl-[acyl-carrier-protein] reductase (NADH) (n-C4:0) | But-2-enoyl-[acyl-carrier protein] + H+ + NADH => Butyryl-ACP (n-C4:0ACP) + NAD+ | cytosol | 1.3.1.9 | WGA_RS06185 | -
12-methyl-trans-tridec-2-enoyl-ACPNAD+ oxidoreductase (A-specific) | 12-methyl-trans-tridec-2-enoyl-ACP + H+ + NADH => 12-methyl-tridecanoyl-ACP + NAD+ | cytosol | 1.3.1.9 | WGA_RS06185 | -
14-methyl-trans-pentadec-2-enoyl-ACPNAD+ oxidoreductase (A-specific) | 14-methyl-trans-pentadec-2-enoyl-ACP + H+ + NADH => 14-methyl-pentadecanoyl-ACP + NAD+ | cytosol | 1.3.1.9 | WGA_RS06185 | -
4-methyl-trans-pent-2-enoyl-ACPNAD+ oxidoreductase (A-specific) | 4-methyl-trans-pent-2-enoyl-ACP + H+ + NADH => 4-methyl-pentanoyl-ACP + NAD+ | cytosol | 1.3.1.9 | WGA_RS06185 | -
6-methyl-trans-hept-2-enoyl-ACPNAD+ oxidoreductase (A-specific) | 6-methyl-trans-hept-2-enoyl-ACP + H+ + NADH => 6-methyl-heptanoyl-ACP + NAD+ | cytosol | 1.3.1.9 | WGA_RS06185 | -
8-methyl-trans-non-2-enoyl-ACPNAD+ oxidoreductase (A-specific) | 8-methyl-trans-non-2-enoyl-ACP + H+ + NADH => 8-methyl-nonanoyl-ACP + NAD+ | cytosol | 1.3.1.9 | WGA_RS06185 | -
3-hydroxyacyl-CoA dehydratase (3-hydroxyisobutyryl-CoA) | 2-Methylprop-2-enoyl-CoA + H2O => (S)-3-Hydroxyisobutyryl-CoA | cytosol | 4.2.1.17 | WGA_RS17160 or WGA_RS01130 | -
3-hydroxyacyl-CoA ((R)-3-hydroxybutanoyl-CoA) | (R)-3-hydroxybutanoyl-CoA(4-) <=> crotonoyl-CoA(4-) + H2O | cytosol | 4.2.1.55 | WGA_RS15155 | -
3-hydroxyacyl-CoA dehydratase (3-hydroxybutanoyl-CoA) | (S)-3-hydroxybutanoyl-CoA(4-) <=> crotonoyl-CoA(4-) + H2O | cytosol | 4.2.1.17 | WGA_RS17160 or WGA_RS01130 | -
2-Methylprop-2-enoyl-CoA (2-Methylbut-2-enoyl-CoA) | 2-methylcrotonoyl-CoA(4-) + H2O <=> (2S,3S)-3-hydroxy-2-methylbutanoyl-CoA(4-) | cytosol | 4.2.1.17 | WGA_RS01130 or WGA_RS17160 | -
3-hydroxyacyl-CoA dehydrogenase (2-Methylacetoacetyl-CoA) | (2S,3S)-3-hydroxy-2-methylbutanoyl-CoA(4-) + NAD+ <=> 2-methylacetoacetyl-CoA(4-) + H+ + NADH | cytosol | 1.1.1.35 | (unknown gene and (WGA_RS17160 or WGA_RS01130)) or (WGA_RS17160 or WGA_RS01130) | -
Fatty-Acid- Coenzyme A Ligase (Tetradecanoate) | ATP + CoA + tetradecanoate (n-C14:0) => AMP + Diphosphate + Tetradecanoyl-CoA (n-C14:0CoA) | cytosol | 6.2.1.3 | WGA_RS03825 or WP_001295492.1 | -
C160 Fatty Acid Activation | ATP + CoA + Hexadecanoate (n-C16:0) => AMP + Palmitoyl-CoA (n-C16:0CoA) + Diphosphate | cytosol | 6.2.1.3 | WP_001295492.1 or WGA_RS03825 | -
Fatty-Acid- Coenzyme A Ligase (Hexadecenoate) | ATP + CoA + Hexadecenoate (n-C16:1) <=> AMP + Hexadecenoyl-CoA (n-C16:1CoA) + Diphosphate | cytosol | - | WP_001295492.1 or WGA_RS03825 | -
C180 Fatty Acid Activation | ATP + CoA + octadecanoate (n-C18:0) => AMP + Diphosphate + Stearoyl-CoA (n-C18:0CoA) | cytosol | 6.2.1.3 | WGA_RS03825 or WP_001295492.1 | -
C181 Fatty Acid Activation | ATP + CoA + octadecenoate (n-C18:1) => AMP + Octadecenoyl-CoA (n-C18:1CoA) + Diphosphate | cytosol | 6.2.1.3 | WGA_RS03825 or WP_001295492.1 | -
fatty-acid--CoA ligase (ANTEISO15) | ATP + CoA + Fatty acid (Anteiso-C15:0) <=> fa4coa,Anteiso-C15:0 CoA Anteisopentadecanoyl-CoA + AMP + Diphosphate | cytosol | 6.2.1.3 | WP_001295492.1 or WGA_RS03825 | -
fatty-acid--CoA ligase (ANTEISO17) | ATP + CoA + Fatty acid (Anteiso-C17:0) <=> fa12coa,Anteiso-C17:0 CoA Anteisoheptadecanoyl-CoA + AMP + Diphosphate | cytosol | 6.2.1.3 | WGA_RS03825 or WP_001295492.1 | -
fatty-acid--CoA ligase (ISO14) | ATP + CoA + Fatty acid (Iso-C14:0) <=> AMP + fa1coa,Iso-C14:0 CoA Isotetradecanoyl-CoA + Diphosphate | cytosol | 6.2.1.3 | WGA_RS03825 or WP_001295492.1 | -
fatty-acid--CoA ligase (ISO15) | ATP + CoA + Fatty acid (Iso-C15:0) <=> AMP + fa3coa,Iso-C15:0 CoA Isopentadecanoyl-CoA + Diphosphate | cytosol | 6.2.1.3 | WGA_RS03825 or WP_001295492.1 | -
fatty-acid--CoA ligase (ISO16) | ATP + CoA + Fatty acid (iso-C16:0) <=> AMP + fa6coa,Iso-C16:0 CoA Isohexadecanoyl-CoA + Diphosphate | cytosol | 6.2.1.3 | WGA_RS03825 or WP_001295492.1 | -
fatty-acid--CoA ligase (ISO17) | ATP + CoA + Fatty acid (Iso-C17:0) <=> AMP + fa11coa, Iso-C17:0 CoA Isoheptadecanoyl-CoA + Diphosphate | cytosol | 6.2.1.3 | WGA_RS03825 or WP_001295492.1 | -
3-hydroxyacyl-CoA dehydrogenase (acetoacetyl-CoA) | Acetoacetyl-CoA + H+ + NADH <=> (S)-3-hydroxybutanoyl-CoA(4-) + NAD+ | cytosol | 1.1.1.35 | (unknown gene and (WGA_RS17160 or WGA_RS01130)) or (WGA_RS17160 or WGA_RS01130) | -
3-hydroxyacyl-CoA dehydrogenase (3-oxohexanoyl-CoA) | 3-Oxohexanoyl-CoA + H+ + NADH <=> (S)-3-Hydroxyhexanoyl-CoA + NAD+ | cytosol | 1.1.1.35 | ((WGA_RS17160 or WGA_RS01130) and unknown gene) or (WGA_RS17160 or WGA_RS01130) | -
3-hydroxyacyl-CoA dehydrogenase (3-oxooctanoyl-CoA) | 3-Oxooctanoyl-CoA + H+ + NADH <=> (S)-3-Hydroxyoctanoyl-CoA + NAD+ | cytosol | 1.1.1.35 | (unknown gene and (WGA_RS17160 or WGA_RS01130)) or (WGA_RS17160 or WGA_RS01130) | -
3-hydroxyacyl-CoA dehydratase (3-hydroxyoctanoyl-CoA) | (S)-3-Hydroxyoctanoyl-CoA <=> H2O + trans-Oct-2-enoyl-CoA | cytosol | 4.2.1.17 | WGA_RS17160 or WGA_RS01130 | -
3-hydroxyacyl-CoA dehydrogenase (3-oxodecanoyl-CoA) | 3-Oxodecanoyl-CoA + H+ + NADH <=> (S)-3-Hydroxydecanoyl-CoA + NAD+ | cytosol | 1.1.1.35 | ((WGA_RS01130 or WGA_RS17160) and unknown gene) or (WGA_RS01130 or WGA_RS17160) | -
3-hydroxyacyl-CoA dehydratase (3-hydroxydecanoyl-CoA) | (S)-3-Hydroxydecanoyl-CoA <=> trans-Dec-2-enoyl-CoA + H2O | cytosol | 4.2.1.17 | WGA_RS17160 or WGA_RS01130 | -
3-hydroxyacyl-CoA dehydrogenase (3-oxododecanoyl-CoA) | 3-Oxododecanoyl-CoA + H+ + NADH <=> (S)-3-Hydroxydodecanoyl-CoA + NAD+ | cytosol | 1.1.1.35 | (unknown gene and (WGA_RS01130 or WGA_RS17160)) or (WGA_RS01130 or WGA_RS17160) | -
3-hydroxyacyl-CoA dehydratase (3-hydroxydodecanoyl-CoA) | (S)-3-Hydroxydodecanoyl-CoA <=> trans-Dodec-2-enoyl-CoA + H2O | cytosol | 4.2.1.17 | WGA_RS17160 or WGA_RS01130 | -
3-hydroxyacyl-CoA dehydrogenase (3-oxotetradecanoyl-CoA) | 3-Oxotetradecanoyl-CoA + H+ + NADH <=> (S)-3-Hydroxytetradecanoyl-CoA + NAD+ | cytosol | 1.1.1.35 | ((WGA_RS17160 or WGA_RS01130) and unknown gene) or (WGA_RS01130 or WGA_RS17160) | -
3-hydroxyacyl-CoA dehydratase (3-hydroxytetradecanoyl-CoA) | (S)-3-Hydroxytetradecanoyl-CoA <=> H2O + trans-Tetradec-2-enoyl-CoA | cytosol | 4.2.1.17 | WGA_RS17160 or WGA_RS01130 | -
3-hydroxyacyl-CoA dehydrogenase (3-oxohexadecanoyl-CoA) | 3-oxopalmitoyl-CoA(4-) + H+ + NADH <=> (S)-3-Hydroxyhexadecanoyl-CoA + NAD+ | cytosol | 1.1.1.35 | ((WGA_RS17160 or WGA_RS01130) and unknown gene) or (WGA_RS17160 or WGA_RS01130) | -
3-hydroxyacyl-CoA dehydratase (3-hydroxyhexadecanoyl-CoA) | (S)-3-Hydroxyhexadecanoyl-CoA <=> H2O + trans-Hexadec-2-enoyl-CoA | cytosol | 4.2.1.17 | WGA_RS01130 or WGA_RS17160 | -
3-hydroxyadipyl-CoA dehydrogenase (NADH) | (3S)-3-Hydroxyadipyl-CoA + NAD+ => H+ + NADH + 3-Oxoadipyl-CoA | cytosol | 1.1.1.35 | ((WGA_RS01130 or WGA_RS17160) and unknown gene) or (WGA_RS17160 or WGA_RS01130) | -
Palmitoyl Coenzyme A Hydrolase | docosanoylcoa + H2O <=> CoA + Behenic acid + H+ | cytosol | - | WGA_RS02065 or WGA_RS11385 | -
Palmitoyl Coenzyme A Hydrolase | H2O + tetracosanoyl-CoA (n-C24:0CoA) <=> CoA + H+ + lignocerate | cytosol | 3.1.2.2 | WGA_RS11385 or WGA_RS02065 | -
RE3237 | H2O + nervonyl coenzyme A <=> CoA + H+ + nervonate | cytosol | - | WGA_RS02065 or WGA_RS11385 | -
RE3238 | 11-cis-eicosenoyl-CoA + H2O <=> Eicosenoic acid + CoA + H+ | cytosol | - | WGA_RS11385 or WGA_RS02065 | -
RE3239 | cis-13-docosenoyl-CoA + H2O <=> CoA + docosenoic acid (C22:1) + H+ | cytosol | - | WGA_RS02065 or WGA_RS11385 | -

Subsystem: Fatty acid synthesis